iCW773-gai (maozhitao/AutoEnzModel): Unassigned Reaction
Organism: Corynebacterium glutamicum ATCC 13032
13 reactions.

- 0.004 Myristoyl-ACP (n-C14:0ACP) + 0.438 Palmitoyl-ACP (n-C16:0ACP) + 0.004 cis-hexadec-9-enoyl-[acyl-carrier protein] (n-C16:1) + 0.01 Octadecanoyl-ACP (n-C18:0ACP) + 0.544 cis-octadec-11-enoyl-[acyl-carrier protein] (n-C18:1) + Glycerol 3-phosphate -> acyl carrier protein + 1ag3p-SC in the cytoplasm. AGPSC, no gene assigned.
- 0.004 Myristoyl-ACP (n-C14:0ACP) + 0.438 Palmitoyl-ACP (n-C16:0ACP) + 0.004 cis-hexadec-9-enoyl-[acyl-carrier protein] (n-C16:1) + 0.01 Octadecanoyl-ACP (n-C18:0ACP) + 0.544 cis-octadec-11-enoyl-[acyl-carrier protein] (n-C18:1) + 1ag3p-SC -> acyl carrier protein + phosphatidate in the cytoplasm. PA, no gene assigned.
- 1.0585 apg + 0.03083 phosphatidate + 0.0065396 Cardiolipin + 0.039238 pit + 0.060725 pim -> phosph in the cytoplasm. PHOSPHOLIPID_Ass, no gene assigned.
- 0.71115 UDPgalactose + 6.6402 udpara -> 7.3514 UDP + arabino in the cytoplasm. ARABINOGALACTAN_Ass, no gene assigned.
- ATP + H2O -> H+ + ADP + Phosphate in the cytoplasm. ATP maintenance requirement (EC 3.6.1.15, 3.6.1.3, 3.6.1.5), no gene assigned.
- 4.4671 ATP + 1.2103 H2O + 0.75257 dAMP + 0.87632 dCMP + 0.87632 dGMP + 0.75257 dTMP -> 4.4671 H+ + 4.4671 AMP + 4.4671 Diphosphate + DNA in the cytoplasm. DNA, no gene assigned.
- 0.007 Myristoyl-ACP (n-C14:0ACP) + 0.014 cis-tetradec-7-enoyl-[acyl-carrier protein] (n-C14:1) + 0.437 Palmitoyl-ACP (n-C16:0ACP) + 0.012 cis-hexadec-9-enoyl-[acyl-carrier protein] (n-C16:1) + 0.009 Octadecanoyl-ACP (n-C18:0ACP) + 0.521 cis-octadec-11-enoyl-[acyl-carrier protein] (n-C18:1) -> acyl carrier protein + freemyco in the cytoplasm. FREEMYCOLICACID_Ass, no gene assigned.
- 0.071339 tmcm + 0.044346 tdcm + 3.5911 freemyco -> mycoli in the cytoplasm. MYCOLICACID_Ass, no gene assigned.
- 0.54282 Calcium + 0.70023 Fe2+ + 0.81422 Fe3+ + 20.3556 potassium + 0.90469 magnesium + 0.072104 Mn2+ + 0.073913 Cu2+ + 0.45235 Sulfate + 0.002624 Co2+ + 0.035554 Zinc + 0.033655 nickel + 0.54282 Chloride -> ions in the cytoplasm. IONS, no gene assigned.
- 2.2426 ATP + 2.2426 H2O + 0.89721 D-Alanyl-D-alanine + 0.48358 D-Glucose + 0.48358 UDP-N-acetyl-D-glucosamine + 0.48358 Glycine + 0.48358 UDP-N-acetylmuramate + 0.48358 UDP-N-acetylmuramoyl-L-alanyl-D-gamma-glutamyl-meso-2,6-diaminopimelate -> 2.2426 H+ + 2.2426 ADP + 2.2426 Phosphate + 0.49233 L-Alanine + 0.48358 UMP + 0.48358 UDP + peptid in the cytoplasm. PEPTIDOGLYCAN_Ass, no gene assigned.
- 40.0656 ATP + 30.7601 H2O + 1.3527 L-Alanine + 0.39281 L-Asparagine + 0.39281 L-Aspartate + 1.1139 L-Glutamate + 0.38519 L-Arginine + 0.055899 L-Tryptophan + 0.15347 L-Methionine + 0.71347 L-Leucine + 0.69314 L-Glutamine + 0.498 L-Serine + 0.089437 L-Cysteine + 0.71651 Glycine + 0.13619 L-Histidine + 0.38316 L-Isoleucine + 0.55492 L-Valine + 0.37909 L-Lysine + 0.32319 L-Proline + 0.26018 L-Phenylalanine + 0.15753 L-Tyrosine + 0.5539 L-Threonine -> 40.0656 H+ + 40.0656 ADP + 40.0656 Phosphate + protein in the cytoplasm. PROTEIN, no gene assigned.
- 1.9309 ATP + 0.6972 CTP + 1.0161 GTP + 0.7062 UTP -> 1.243 H+ + 1.243 ADP + 1.8644 H2O + 3.1074 Diphosphate + RNA c in the cytoplasm. RNA, no gene assigned.
- 0.12386 Acetyl-CoA + 0.013872 Malonyl-CoA + 0.074314 CoA + 0.79269 NAD+ + 0.019817 NADH + 0.049543 NADP+ + 0.14863 NADPH + 0.099086 chorismate + 0.099086 S-Adenosyl-L-methionine + 0.000887 Biotin + 0.043598 Succinyl-CoA + 0.024558 Undecaprenyl diphosphate + 0.099086 Pyridoxal 5'-phosphate -> soluble-pool in the cytoplasm. SOL_POOL, no gene assigned.